6-hydroxymethyl-dihydropterin diphosphate biosynthesis IV (Plasmodium) in an organism or community that the file does not name
Subsystem of Rectum.out.p_ctg.gfa.seq.fa.len.circular.fa.137 (ParkinsonLab/ChickenGIT_modeling), a genome-scale metabolic model of an organism or community that the file does not name. It holds 5 reactions and 1 gene.

- H2O + GTP => 2 H+ + Formate + 7,8-Dihydroneopterin 3'-triphosphate in the cytosol. GTP 7,8-8,9-dihydrolase (EC 3.5.4.16), encoded by Rectum_out_p_ctg_gfa_seq_fa_len_circular_605894_606436.
- H2O + Formamidopyrimidine nucleoside triphosphate <=> H+ + Formate + 2,5-Diaminopyrimidine nucleoside triphosphate in the cytosol. formamidopyrimidine nucleoside triphosphate amidohydrolase (EC 3.5.4.16), encoded by Rectum_out_p_ctg_gfa_seq_fa_len_circular_605894_606436.
- 2,5-Diaminopyrimidine nucleoside triphosphate <=> 2,5-Diamino-6-(5'-triphosphoryl-3',4'-trihydroxy-2'-oxopentyl)- amino-4-oxopyrimidine in the cytosol. 2,5-Diaminopyrimidine nucleoside triphosphate mutase (EC 3.5.4.16), encoded by Rectum_out_p_ctg_gfa_seq_fa_len_circular_605894_606436.
- 2,5-Diamino-6-(5'-triphosphoryl-3',4'-trihydroxy-2'-oxopentyl)- amino-4-oxopyrimidine => H2O + 7,8-Dihydroneopterin 3'-triphosphate in the cytosol. 2-Amino-4-hydroxy-6-(erythro-1,2,3-trihydroxypropyl) dihydropteridine triphosphate hydrolase (EC 3.5.4.16), encoded by Rectum_out_p_ctg_gfa_seq_fa_len_circular_605894_606436.
- H2O + GTP => H+ + Formamidopyrimidine nucleoside triphosphate in the cytosol. GTP 8,9-hydrolase (EC 3.5.4.16), encoded by Rectum_out_p_ctg_gfa_seq_fa_len_circular_605894_606436.